1196189.3 (emmamglass/PATHGENN): Methane metabolism
Organism: Listeria monocytogenes serotype 1/2a str. 10-1046
7 reactions and 11 genes.
The model file names no subsystems; reactions are grouped by the subsystem or pathway that their identifiers have in BiGG, VMH, KEGG or MetaCyc, so a group may be only a fragment of its pathway.
The model names genes by KEGG entries, such as lmn:LM5578_0394. These are probably homologs, not this organism's own genes.

1. Fructose-Bisphosphate Aldolase, Putative, EC 4.1.2.13
   Glyceraldehyde3-phosphate + Glycerone-phosphate <-> D-fructose-1,6-bisphosphate  (cytosol)
   Genes: lmn:LM5578_0394 or lmo:lmo2133 or lmo:lmo2134

2. Fructose-1,6-Bisphosphatase, Putative / D-Fructose-1,6-Bisphosphate 1-Phosphohydrolase, Putative / Fbpase, Putative, EC 3.1.3.11
   H2O + D-fructose-1,6-bisphosphate <-> Phosphate + D-fructose-6-phosphate  (cytosol)
   Genes: lmo:lmo0830

3. D-Arabino-Hex-3-Ulose-6-Phosphate Isomerase, EC 5.3.1.27
   D-arabino-6-Phospho-hex-3-ulose <-> D-fructose-6-phosphate  (cytosol)
   Genes: ciu:G4D55_20120 or jeo:JMA_08730

4. Phosphofructokinase, EC 2.7.1.11
   ATP + D-fructose-6-phosphate <-> ADP + H+ + D-fructose-1,6-bisphosphate  (cytosol)
   Genes: lmo:lmo1571

5. (2S)-Lactyl-2-Diphospho-5'-Guanosine:7,8-Didemethyl-8-Hydroxy-5-Deazariboflavin Lactylphosphotransferase, EC 2.7.8.28
   7,8-didemethyl-8-hydroxy-5-deazariboflavin + lactyl-(2)-diphospho-(5')-guanosine -> 10-[(2S,3S,4R)-5-{[(1S)-1-carboxylatoethyl phosphonato]oxy}-2,3,4-trihydroxypentyl]-8-hydroxy- 2,4-dioxo-2H,3H,4H,10H-pyrimido[4,5-b]quinolin-3-ide + H+ + GMP  (cytosol)
   Genes: mfv:Mfer_0319

6. 5,10-methylenetetrahydromethanopterin:glycine hydroxymethyltransferase, EC 2.1.2.-, 2.1.2.1
   H4MPT + L-Serine <-> 5,10-Methylenetetrahydromethanopterin + H2O + Glycine  (cytosol)
   Genes: rgl:CS053_14505 or lmo:lmo2539

7. S-FORMYLGLUTATHIONE-HYDROLASE-RXN, EC 3.1.2.12
   S-Formylglutathione + H2O <-> GSH + Formate + H+  (cytosol)
   Genes: oai:OLEAN_C09750

Genes: lmn:LM5578_0394, lmo:lmo2133, lmo:lmo2134, mfv:Mfer_0319, lmo:lmo0830, rgl:CS053_14505, lmo:lmo2539, ciu:G4D55_20120, jeo:JMA_08730, lmo:lmo1571, oai:OLEAN_C09750